ecModel_batch (SysBioChalmers/EnzymeConstrained_humanModels): Phosphatidylinositol phosphate metabolism
Organism: Homo sapiens
13 reactions and 9 genes.

1. Phospholipase D (No1) (RE3273CNo1)
   H2O [cytosol] + PI pool [cytosol] + 0.00029869 prot_O14939 [extracellular] -> H+ [cytosol] + inositol [cytosol] + phosphatidate-LD-PI pool [cytosol]
   Genes: PLD2

2. Phospholipase D (No1) (RE3273RNo1)
   H2O [endoplasmic reticulum] + PI pool [endoplasmic reticulum] + 0.00029869 prot_Q13393 [extracellular] -> H+ [endoplasmic reticulum] + inositol [endoplasmic reticulum] + phosphatidate-LD-PI pool [endoplasmic reticulum]
   Genes: PLD1

3. Phosphatidylinositol-3,4-Bisphosphate 4-Phosphatase (No1) (RE1447MNo1)
   H2O [mitochondria] + phosphatidylinositol-4,5-bisphosphate [mitochondria] + 5.0413e-07 prot_Q9NWU1 [extracellular] -> Pi [mitochondria] + 1-phosphatidyl-1D-myo-inositol-5-phosphate [mitochondria]
   Genes: OXSM

4. 1-Phosphatidylinositol 4-Kinase (arm) (arm_RE2972M)
   ATP + 1-phosphatidyl-1D-myo-inositol-5-phosphate -> pmet_RE2972M  (mitochondria)
   Genes: PI4KB or PI4KA

5. 1-Phosphatidylinositol 4-Kinase (No1) (RE2972MNo1)
   0.00010028 prot_Q9UBF8 [extracellular] + pmet_RE2972M [mitochondria] -> ADP [mitochondria] + H+ [mitochondria] + phosphatidylinositol-4,5-bisphosphate [mitochondria]
   Genes: PI4KB

6. 1-Phosphatidylinositol 4-Kinase (No2) (RE2972MNo2)
   0.00010028 prot_P42356 [extracellular] + pmet_RE2972M [mitochondria] -> ADP [mitochondria] + H+ [mitochondria] + phosphatidylinositol-4,5-bisphosphate [mitochondria]
   Genes: PI4KA

7. Phosphatidylinositol-3,4-Bisphosphate 4-Phosphatase (reversible) (No1) (RE1447M_REVNo1)
   Pi [mitochondria] + 1-phosphatidyl-1D-myo-inositol-5-phosphate [mitochondria] + 5.0413e-07 prot_Q9NWU1 [extracellular] -> H2O [mitochondria] + phosphatidylinositol-4,5-bisphosphate [mitochondria]
   Genes: OXSM

8. 1-Phosphatidylinositol-4-Phosphate 5-Kinase (arm) (arm_RE1957R)
   ATP + phosphatidylinositol-3,5-bisphosphate -> pmet_RE1957R  (endoplasmic reticulum)
   Genes: PIP4K2A or PIP4K2C or PIP4K2B

9. 1-Phosphatidylinositol-4-Phosphate 5-Kinase (No1) (RE1957RNo1)
   0.026455 prot_P48426 [extracellular] + pmet_RE1957R [endoplasmic reticulum] -> ADP [endoplasmic reticulum] + H+ [endoplasmic reticulum] + phosphatidylinositol-3,4,5-trisphosphate [endoplasmic reticulum]
   Genes: PIP4K2A

10. Phosphatidylinositol-3,4,5-Trisphosphate 3-Phosphatase (No1) (RE3268RNo1)
   H2O [endoplasmic reticulum] + phosphatidylinositol-3,4,5-trisphosphate [endoplasmic reticulum] + 0.0023148 prot_Q6XPS3 [extracellular] -> phosphatidylinositol-3,5-bisphosphate [endoplasmic reticulum] + Pi [endoplasmic reticulum]
   Genes: TPTE2

11. Phosphatidylinositol-3,4,5-Trisphosphate 3-Phosphatase (reversible) (No1) (RE3268R_REVNo1)
   phosphatidylinositol-3,5-bisphosphate [endoplasmic reticulum] + Pi [endoplasmic reticulum] + 0.0023148 prot_Q6XPS3 [extracellular] -> H2O [endoplasmic reticulum] + phosphatidylinositol-3,4,5-trisphosphate [endoplasmic reticulum]
   Genes: TPTE2

12. 1-Phosphatidylinositol-4-Phosphate 5-Kinase (No2) (RE1957RNo2)
   0.026455 prot_Q8TBX8 [extracellular] + pmet_RE1957R [endoplasmic reticulum] -> ADP [endoplasmic reticulum] + H+ [endoplasmic reticulum] + phosphatidylinositol-3,4,5-trisphosphate [endoplasmic reticulum]
   Genes: PIP4K2C

13. 1-Phosphatidylinositol-4-Phosphate 5-Kinase (No3) (RE1957RNo3)
   0.026455 prot_P78356 [extracellular] + pmet_RE1957R [endoplasmic reticulum] -> ADP [endoplasmic reticulum] + H+ [endoplasmic reticulum] + phosphatidylinositol-3,4,5-trisphosphate [endoplasmic reticulum]
   Genes: PIP4K2B

Genes: OXSM, PIP4K2A, PIP4K2C, PIP4K2B, PI4KB, PI4KA, TPTE2, PLD2, PLD1